One subsystem of Gut microbiome atlas model msp_0437c, a genome-scale metabolic model of Actinomyces oris (metagenomic species pangenome msp_0437c): 7 reactions.
The model file names no subsystems; reactions are grouped by the subsystem or pathway that their identifiers have in BiGG, VMH, KEGG or MetaCyc, so a group may be only a fragment of its pathway.

1. rxn11789, EC 2.4.1.17
   UDPglucuronate + Codeine <=> UDP + Codeine-6-glucuronide  (cytosol)

2. rxn11790, EC 2.4.1.17
   UDPglucuronate + Morphine <=> UDP + Morphine-3-glucuronide  (cytosol)

3. rxn11791, EC 2.4.1.17
   UDPglucuronate + Morphine <=> UDP + Morphine-6-glucuronide  (cytosol)

4. aldophosphamide:glutathione R-transferase, EC 2.5.1.18
   GSH + Aldophosphamide <=> H2O + 4-Glutathionyl cyclophosphamide  (cytosol)

5. alcophosphamide:NAD+ oxidoreductase, EC 1.1.1.1
   NADH + H+ + Aldophosphamide <=> NAD + Alcophosphamide  (cytosol)

6. 2-phenyl-1,3-propanediol monocarbamate:NAD+ oxidoreductase, EC 1.1.1.1
   NADH + H+ + 3-Carbamoyl-2-phenylpropionaldehyde => NAD + 2-Phenyl-1,3-propanediol monocarbamate  (cytosol)

7. 4-hydroxy-5-phenyltetrahydro-1,3-oxazin-2-one:NAD+ oxidoreductase, EC 1.1.1.1
   NADH + H+ + 5-Phenyl-1,3-oxazinane-2,4-dione => NAD + 4-Hydroxy-5-phenyltetrahydro-1,3-oxazin-2-one  (cytosol)

Subsystem: Drug metabolism - cytochrome P450